EMBL GEMs Anaerosalibacter massiliensis: Central Metabolism
Organism: Anaerosalibacter massiliensis
5 reactions and 10 genes.
The model file names no subsystems; reactions are grouped by the subsystem or pathway that their identifiers have in BiGG, VMH, KEGG or MetaCyc, so a group may be only a fragment of its pathway.

1. Isobutyryl-CoA mutase, EC 5.4.99.13
   Butanoyl-CoA ⇌ Isobutyryl-CoA  (cytosol)
   Genes: WP_042678567.1 and WP_042678568.1

2. 2-ketoglutarate ferredoxin oxidoreductase
   2-Oxoglutarate + CoA + Ferredoxin (oxidized form 4:2) → CO2 + H+ + Succinyl-CoA + Ferredoxin (reduced form 4:2)  (cytosol)
   Genes: WP_042681919.1 and WP_042681920.1 and WP_042681922.1 and WP_042681924.1

3. 3-oxoacid CoA-transferase (Succinyl-CoA: acetoacetate), EC 2.8.3.5
   Acetoacetate + Succinyl-CoA → Acetoacetyl-CoA + Succinate  (cytosol)
   Genes: WP_042678747.1 or WP_042679346.1 or (WP_042678747.1 and WP_042683411.1)

4. 3-oxoacid CoA-transferase (Succinyl-CoA: 4-hydroxybutanoate)
   Gamma-hydroxybutyrate + Succinyl-CoA ⇌ Succinate + 4-Hydroxybutanoyl-CoA  (cytosol)
   Genes: WP_042679346.1

5. Vinylacetyl-CoA Delta-isomerase, EC 5.3.3.3
   Vinylacetyl-CoA ⇌ Crotonoyl-CoA  (cytosol)
   Genes: WP_042679566.1